A KEGG organism pathway
Organism: Halomicrobium mukohataei JP60 (Prokaryotes > Archaea > Methanobacteriota > Halomicrobium)
The steps and any description are KEGG's general ones. This genome's genes are matched to them by orthology.

## Genes
* E5139_11490: 5-formyltetrahydrofolate cyclo-ligase [K01934; EC 6.3.3.2]
* E5139_02305: dihydrofolate reductase [K00287; EC 1.5.1.3]
* E5139_10590: dihydrofolate reductase [K00287; EC 1.5.1.3]
* E5139_01740: serine hydroxymethyltransferase [K00600; EC 2.1.2.1]
* E5139_14215: serine hydroxymethyltransferase [K00600; EC 2.1.2.1]
* thyA (E5139_02300): thymidylate synthase [K00560; EC 2.1.1.45]

Name of this pathway: Folate transport and metabolism - Halomicrobium mukohataei JP60
KEGG pathway halz04981
Class: Organismal Systems > Digestive system
